Terpenoid backbone biosynthesis in Bartonella quintana (strain Toulouse)
Subsystem of Path2Models BMID000000140426, a genome-scale metabolic model of Bartonella quintana (strain Toulouse). It holds 12 reactions and 7 genes.
The model assigns no subsystems; reactions are grouped by the KEGG pathway of their KEGG reaction, so a group may be only a fragment of its pathway. Arrows are two-way because the pipeline did not curate directions.

1. 1-Deoxy-D-xylulose-5-phosphate pyruvate-lyase (carboxylating) (MNXR1819_i), EC 2.2.1.7
   H(+) + pyruvate + D-glyceraldehyde 3-phosphate <=> CO(2) + 1-deoxy-D-xylulose 5-phosphate(2-)  (intracellular)
   Genes: BQ03540

2. ATP:4-(Cytidine 5'-diphospho)-2-C-methyl-D-erythritol 2-phosphotransferase (MNXR1102_i), EC 2.7.1.148
   H(+) + 4-CDP-2-C-methyl-D-erythritol 2-phosphate + ADP <=> 4-CDP-2-C-methyl-D-erythritol(2-) + ATP  (intracellular)
   Genes: BQ03230

3. CTP: 2-C-Methyl-D-erythritol 4-phosphate cytidylyltransferase (MNXR3483_i), EC 2.7.7.60
   H(+) + diphosphate(3-) + 4-CDP-2-C-methyl-D-erythritol(2-) <=> H(+) + 2-C-methyl-D-erythritol 4-phosphate(2-) + CTP(3-)  (intracellular)
   Genes: BQ04980

4. 2-Phospho-4-(cytidine 5'-diphospho)-2-C-methyl-D-erythritol CMP-lyase (cyclizing) (MNXR3474_i), EC 4.6.1.12
   4-CDP-2-C-methyl-D-erythritol 2-phosphate <=> 2-C-methyl-D-erythritol 2,4-cyclic diphosphate(2-) + CMP  (intracellular)
   Genes: BQ04980

5. (E)-4-hydroxy-3-methylbut-2-en-1-yl-diphosphate:oxidized ferredoxin oxidoreductase (hydrating) (MNXR57061_i), EC 1.17.7.1
   H(+) + 2-C-methyl-D-erythritol 2,4-cyclic diphosphate(2-) + 2 reduced ferredoxin <=> 2 oxidized ferredoxin + H2O + 1-hydroxy-2-methyl-2-(E)-butenyl 4-diphosphate  (intracellular)
   Genes: BQ12180

6. R08210 (MNXR55241_i), EC 1.17.1.2
   Dimethylallyl diphosphate + H2O + NAD(+) <=> H(+) + NADH(2-) + 1-hydroxy-2-methyl-2-(E)-butenyl 4-diphosphate  (intracellular)
   Genes: BQ03600

7. dimethyallyl diphosphate:NADP+ oxidoreductase (MNXR57608_i), EC 1.17.1.2
   Dimethylallyl diphosphate + H2O + NADP(+) <=> H(+) + NADPH + 1-hydroxy-2-methyl-2-(E)-butenyl 4-diphosphate  (intracellular)
   Genes: BQ03600

8. isopentenyl-diphosphate:NAD(P)+ oxidoreductase (MNXR57060_i), EC 1.17.1.2
   H2O + NADP(+) + Isopentenyl diphosphate <=> H(+) + NADPH + 1-hydroxy-2-methyl-2-(E)-butenyl 4-diphosphate  (intracellular)
   Genes: BQ03600

9. isopentenyl-diphosphate:NAD+ oxidoreductase (MNXR55660_i), EC 1.17.1.2
   H2O + NAD(+) + Isopentenyl diphosphate <=> H(+) + NADH(2-) + 1-hydroxy-2-methyl-2-(E)-butenyl 4-diphosphate  (intracellular)
   Genes: BQ03600

10. GPPSYN-RXN (MNXR55238_i), EC 2.5.1.1, 2.5.1.10, 2.5.1.29
   Dimethylallyl diphosphate + Isopentenyl diphosphate <=> Geranyl diphosphate + diphosphate(3-)  (intracellular)
   Genes: BQ12170

11. Geranyl-diphosphate:isopentenyl-diphosphate geranyltrans-transferase (MNXR55607_i), EC 2.5.1.1, 2.5.1.10, 2.5.1.29
   Geranyl diphosphate + Isopentenyl diphosphate <=> diphosphate(3-) + Farnesyl diphosphate  (intracellular)
   Genes: BQ12170

12. (2E,6E)-farnesyl-diphosphate:isopentenyl-diphosphate farnesyltranstransferase (adding 5 isopentenyl units) (MNXR55805_i), EC 2.5.1.90
   Farnesyl diphosphate + 5 Isopentenyl diphosphate <=> 5 diphosphate(3-) + all-trans-Octaprenyl diphosphate  (intracellular)
   Genes: BQ03200

Genes: BQ03540, BQ04980, BQ03230, BQ12180, BQ03600, BQ12170, BQ03200